molybdenum cofactor biosynthesis in an organism or community that the file does not name
Subsystem of L_lactis_NZ9000 (DriesClose/Validation-PaRMMoSaHN), a genome-scale metabolic model of an organism or community that the file does not name. It holds 3 reactions and 26 genes.

1. ATP phosphohydrolase (protein-secreting) (rxn00062_c0), EC 7.1.2.2, 3.6.3.14
   H2O + ATP → Phosphate + H+ + ADP  (cytosol)
   Genes: (KDHFCO_10065 and KDHFCO_10075) or KDHFCO_01420 or KDHFCO_01425 or KDHFCO_01725 or KDHFCO_01730 or KDHFCO_06260 or KDHFCO_06265 or KDHFCO_06510 or KDHFCO_08035 or KDHFCO_08250 or KDHFCO_08415 or KDHFCO_09605 or KDHFCO_09810 or KDHFCO_09815 or KDHFCO_10050 or KDHFCO_10265
   KEGG R00086; MetaNetX MNXR96131

2. ABC-type manganese permease complex (rxn05149_c0), EC 3.6.3.35, 3.A.1.15.-, 7.2.2.c
   H2O [cytosol] + ATP [cytosol] + Mn2+ [extracellular space] → Phosphate [cytosol] + H+ [cytosol] + ADP [cytosol] + Mn2+ [cytosol]
   Genes: KDHFCO_01715 or KDHFCO_05700 or KDHFCO_05940 or KDHFCO_05945 or KDHFCO_05950 or KDHFCO_07755 or KDHFCO_12885

3. ATP phosphohydrolase (molybdate-importing) (rxn05619_c0), EC 3.6.3.29, 3.A.1.8.-
   H2O [cytosol] + ATP [cytosol] + Molybdate [extracellular space] → Phosphate [cytosol] + H+ [cytosol] + ADP [cytosol] + Molybdate [cytosol]
   Genes: KDHFCO_01835 or KDHFCO_06960
   MetaNetX MNXR101689

Genes: KDHFCO_10065, KDHFCO_10075, KDHFCO_01420, KDHFCO_01425, KDHFCO_01725, KDHFCO_01730, KDHFCO_06260, KDHFCO_06265, KDHFCO_06510, KDHFCO_08035, KDHFCO_08250, KDHFCO_08415, KDHFCO_09605, KDHFCO_09810, KDHFCO_09815, KDHFCO_10050, KDHFCO_10265, KDHFCO_01715, KDHFCO_05700, KDHFCO_05940, KDHFCO_05945, KDHFCO_05950, KDHFCO_07755, KDHFCO_12885, KDHFCO_01835, KDHFCO_06960